Chloroalkane and chloroalkene degradation - Enterobacter roggenkampii 35734
KEGG pathway ecls00625
Organism: Enterobacter roggenkampii 35734 (Prokaryotes > Bacteria > Enterobacteria > Enterobacter)
Projected from a reference pathway through KEGG orthologs, so not all of it need apply to this organism.
Only part of this genome's gene assignments is listed here.
Class: Metabolism > Xenobiotics biodegradation and metabolism

[Reactions]
Chloroacetaldehyde => Chloroacetic acid. Chloroacetaldehyde + NAD+ + H2O <=> Chloroacetic acid + NADH + H+ (R05286, EC 1.2.1.3). Catalysed by aldehyde dehydrogenase (NAD+): LI67_003815.
trans-3-Chloro-2-propene-1-ol => trans-3-Chloroallyl aldehyde. trans-3-Chloro-2-propene-1-ol + NAD+ <=> trans-3-Chloroallyl aldehyde + NADH + H+ (R05233, EC 1.1.1.1). Catalysed by S-(hydroxymethyl)glutathione dehydrogenase / alcohol dehydrogenase: LI67_015005; acetaldehyde dehydrogenase / alcohol dehydrogenase: LI67_013195; alcohol dehydrogenase, propanol-preferring: adhP (LI67_014215).
trans-3-Chloroallyl aldehyde => trans-3-Chloroacrylic acid. trans-3-Chloroallyl aldehyde + H2O <=> trans-3-Chloroacrylic acid + 2 H+ (R05237, EC 1.2.1.3). Catalysed by aldehyde dehydrogenase (NAD+): LI67_003815.
cis-3-Chloro-2-propene-1-ol => cis-3-Chloroallyl aldehyde. cis-3-Chloro-2-propene-1-ol + NAD+ <=> cis-3-Chloroallyl aldehyde + NADH + H+ (R05234, EC 1.1.1.1). Catalysed by S-(hydroxymethyl)glutathione dehydrogenase / alcohol dehydrogenase: LI67_015005; acetaldehyde dehydrogenase / alcohol dehydrogenase: LI67_013195; alcohol dehydrogenase, propanol-preferring: adhP.
cis-3-Chloroallyl aldehyde => cis-3-Chloroacrylic acid. cis-3-Chloroallyl aldehyde + H2O <=> cis-3-Chloroacrylic acid + 2 H+ (R05238, EC 1.2.1.3). Catalysed by aldehyde dehydrogenase (NAD+): LI67_003815.
